SRR9205697.asm1 (Gibbons-Lab/2021_microbiome_course_data): Inorganic Ion Transport and Metabolism
Organism: an organism or community that the file does not name
50 reactions and 35 genes.
The model file names no subsystems; reactions are grouped by the subsystem or pathway that their identifiers have in BiGG, VMH, KEGG or MetaCyc, so a group may be only a fragment of its pathway.

1. Calcium / sodium antiporter (1:1)
   Calcium [cytosol] + Sodium [periplasm] ⇌ Calcium [periplasm] + Sodium [cytosol]
   Genes: k141_6_168
   Rhea 29255, 29256; MetaNetX MNXR96460

2. Iron (II) transport via ABC system (periplasm)
   ATP [cytosol] + Fe2+ [periplasm] + H2O [cytosol] → ADP [cytosol] + Fe2+ [cytosol] + H+ [cytosol] + Phosphate [cytosol]
   Genes: k141_29_44 or (k141_18_354 and k141_59_142)
   MetaNetX MNXR99504

3. Ferroxidase, EC 1.16.3.1
   4 Fe2+ + 4 H+ + O2 → 4 Iron (Fe3+) + 2 H2O  (cytosol)
   Genes: k141_18_119
   Rhea 11148, 11149; KEGG R00078; MetaNetX MNXR99561

4. Iron (II) transport in via proton symport (periplasm)
   Fe2+ [periplasm] + H+ [periplasm] → Fe2+ [cytosol] + H+ [cytosol]
   Genes: k141_65_31
   Rhea 29579, 29580; MetaNetX MNXR99501

5. Iron (+2) transport in via permease (no H+)
   Fe2+ [periplasm] → Fe2+ [cytosol]
   Genes: k141_6_169
   Rhea 28486, 28487; MetaNetX MNXR99505

6. Iron transport from ferric-dicitrate via ABC system (periplasm)
   ATP [cytosol] + Fe(III)dicitrate [periplasm] + H2O [cytosol] → ADP [cytosol] + 2 Citrate [cytosol] + Iron (Fe3+) [cytosol] + H+ [cytosol] + Phosphate [cytosol]
   Genes: k141_33_5 or (k141_18_354 and k141_18_355)
   MetaNetX MNXR99508

7. Fe-enterobactin transport via ABC system (periplasm), EC 3.6.3.34
   ATP [cytosol] + Fe-enterobactin [periplasm] + H2O [cytosol] → ADP [cytosol] + Fe-enterobactin [cytosol] + H+ [cytosol] + Phosphate [cytosol]
   Genes: k141_18_354 and k141_18_355
   MetaNetX MNXR99546

8. Fe-enterobactin reduction (Fe(III)-unloading)
   2 Fe-enterobactin + Reduced FMN → 2 Enterochelin + 2 Fe2+ + FMN C17H19N4O9P + 2 H+  (cytosol)
   MetaNetX MNXR99544

9. Enterochelin transport (secretion periplasm)
   Enterochelin [periplasm] + H+ [periplasm] → Enterochelin [extracellular space] + H+ [cytosol]
   MetaNetX MNXR99548

10. Ferroxidase, EC 1.16.3.1
   4 Fe2+ + 4 H+ + O2 → 4 Iron (Fe3+) + 2 H2O  (periplasm)
   Rhea 11148, 11149; KEGG R00078; MetaNetX MNXR99561

11. Iron (III) transport via ABC system (periplasm to cytoplasm), EC 3.6.3.30
   ATP [cytosol] + Iron (Fe3+) [periplasm] + H2O [cytosol] → ADP [cytosol] + Iron (Fe3+) [cytosol] + H+ [cytosol] + Phosphate [cytosol]
   Genes: k141_59_46 or (k141_33_5 and k141_59_46)
   Rhea 12332, 12333; MetaNetX MNXR99525

12. Mercury (Hg+2) ABC transporter (periplasm)
   ATP [cytosol] + H2O [cytosol] + Mercury charged 2 [cytosol] → ADP [cytosol] + H+ [cytosol] + Mercury charged 2 [periplasm] + Phosphate [cytosol]
   Genes: k141_18_198 or k141_18_93
   MetaNetX MNXR100623

13. Magnesium (+2) transport in via diffusion
   Magnesium [periplasm] → Magnesium [cytosol]
   Genes: k141_22_157
   Rhea 29827, 29828; MetaNetX MNXR101507

14. Magnesium (Mg+2) ABC transporter (ubtake, periplasm), EC 3.6.3.2
   ATP [cytosol] + H2O [cytosol] + Magnesium [periplasm] → ADP [cytosol] + H+ [cytosol] + Magnesium [cytosol] + Phosphate [cytosol]
   Genes: k141_5_86 or k141_6_12
   Rhea 10260, 10261; MetaNetX MNXR101505

15. Nitrious oxide transport (diffusion)
   Nitrous oxide [periplasm] ⇌ Nitrous oxide [cytosol]
   Genes: none (spontaneous)
   MetaNetX MNXR101797

16. Sodium proton antiporter (H:NA is 2) (periplasm)
   2 H+ [periplasm] + Sodium [cytosol] → 2 H+ [cytosol] + Sodium [periplasm]
   Genes: k141_6_46
   Rhea 29251, 29252; MetaNetX MNXR101915

17. Sodium transport out via proton antiport (cytoplasm to periplasm)
   H+ [periplasm] + Sodium [cytosol] → H+ [cytosol] + Sodium [periplasm]
   Genes: k141_30_19 or k141_6_83
   Rhea 29419, 29420; MetaNetX MNXR101803

18. Ammonia reversible transport (periplasm)
   Ammonium [periplasm] ⇌ Ammonium [cytosol]
   Genes: none (spontaneous)
   Rhea 28747, 28748; MetaNetX MNXR101950

19. O2 transport via diffusion (periplasm)
   O2 [periplasm] ⇌ O2 [cytosol]
   Genes: none (spontaneous)
   MetaNetX MNXR102090

20. Salmochelin S4 Fe III transport via ABC system periplasm
   ATP [cytosol] + H2O [cytosol] + Salmochelin-S4-Fe-III [periplasm] → ADP [cytosol] + H+ [cytosol] + Phosphate [cytosol] + Salmochelin-S4-Fe-III [cytosol]
   Genes: k141_18_354 and k141_18_355
   MetaNetX MNXR104256

21. Salmochelin S4 Fe III reduction Fe III unloading
   FADH2 + 2 Salmochelin-S4-Fe-III → FAD + 2 Fe2+ + 4 H+ + 2 Salmochelin-S4  (cytosol)
   MetaNetX MNXR104253

22. Salmochelin S4 transport secretion periplasm
   H+ [periplasm] + Salmochelin-S4 [periplasm] → H+ [cytosol] + Salmochelin-S4 [extracellular space]
   MetaNetX MNXR104261

23. Sulfate transport in via proton symport (periplasm to cytoplasm)
   H+ [periplasm] + Sulfate [periplasm] → H+ [cytosol] + Sulfate [cytosol]
   Genes: k141_30_6
   Rhea 28574, 28575; MetaNetX MNXR104466

24. Sulfate transport via ABC system (periplasm), EC 3.6.3.25
   ATP [cytosol] + H2O [cytosol] + Sulfate [periplasm] → ADP [cytosol] + H+ [cytosol] + Phosphate [cytosol] + Sulfate [cytosol]
   Genes: k141_18_492 or k141_45_66
   Rhea 10192, 10193; MetaNetX MNXR104655

25. Thiosulfate transport via ABC system (periplasm), EC 3.6.3.25
   ATP [cytosol] + H2O [cytosol] + Thiosulfate [periplasm] → ADP [cytosol] + H+ [cytosol] + Phosphate [cytosol] + Thiosulfate [cytosol]
   Genes: k141_18_492 or k141_45_66
   Rhea 29871, 29872; MetaNetX MNXR104964

26. Cadmium (Cd+2) ABC transporter (periplasm), EC 3.6.3.3, 3.6.3.46
   ATP [cytosol] + Cadmium [cytosol] + H2O [cytosol] → ADP [cytosol] + Cadmium [periplasm] + H+ [cytosol] + Phosphate [cytosol]
   Genes: k141_18_198 or k141_18_93
   Rhea 12132, 12133; MetaNetX MNXR96495

27. Cadmium (+2) transport in via permease (no H+)
   Cadmium [periplasm] → Cadmium [cytosol]
   Genes: k141_6_169
   Rhea 28707, 28708; MetaNetX MNXR96499

28. Cadmium (Cd+2) transport out via proton antiport (periplasm)
   Cadmium [cytosol] + H+ [periplasm] → Cadmium [periplasm] + H+ [cytosol]
   Genes: k141_18_34
   Rhea 28739, 28740; MetaNetX MNXR96497

29. Chloride transport out via proton antiport (2:1) (periplasm)
   2 Chloride [cytosol] + H+ [periplasm] → 2 Chloride [periplasm] + H+ [cytosol]
   Genes: k141_32_84
   Rhea 29567, 29568; MetaNetX MNXR96796

30. Chloride ion transport in via diffusion (periplasm)
   Chloride [periplasm] → Chloride [cytosol]
   Genes: k141_32_84

31. Cobalt (Co+2) ABC transporter (periplasm)
   ATP [cytosol] + Co2+ [cytosol] + H2O [cytosol] → ADP [cytosol] + Co2+ [periplasm] + H+ [cytosol] + Phosphate [cytosol]
   Genes: k141_18_198 or k141_18_93 or k141_32_15
   Rhea 32779, 32780; MetaNetX MNXR96819

32. Cobalt transport in via permease (no H+)
   Co2+ [periplasm] → Co2+ [cytosol]
   Genes: k141_22_157 or k141_6_169
   Rhea 28578, 28579; MetaNetX MNXR96821

33. Cobalt (Co+2) transport out via proton antiport (periplasm)
   Co2+ [cytosol] + H+ [periplasm] → Co2+ [periplasm] + H+ [cytosol]
   Genes: k141_18_34
   MetaNetX MNXR96820

34. Cobalt II transport via ABC system periplasm I
   ATP [cytosol] + Co2+ [periplasm] + H2O [cytosol] → ADP [cytosol] + Co2+ [cytosol] + H+ [cytosol] + Phosphate [cytosol]
   Genes: k141_18_88 or k141_32_15
   Rhea 32779, 32780; MetaNetX MNXR96862

35. Copper (Cu+2) ABC transporter (periplasm), EC 3.6.3.4
   ATP [cytosol] + Copper [cytosol] + H2O [cytosol] → ADP [cytosol] + Copper [periplasm] + H+ [cytosol] + Phosphate [cytosol]
   Genes: k141_18_198 or k141_18_93
   Rhea 10376, 10377; MetaNetX MNXR96950

36. Copper transport in via permease (no H+)
   Copper [periplasm] → Copper [cytosol]
   Genes: k141_6_169
   Rhea 28703, 28704; MetaNetX MNXR96951

37. Potassium ABC transporter (periplasm), EC 3.6.3.10, 3.6.3.12
   ATP [cytosol] + H2O [cytosol] + Potassium [periplasm] → ADP [cytosol] + H+ [cytosol] + Potassium [cytosol] + Phosphate [cytosol]
   Genes: (k141_18_197 and k141_18_198) or (k141_18_197 and k141_18_198 and k141_18_199) or (k141_18_197 and k141_18_198 and k141_18_201)
   Rhea 16777, 16778; MetaNetX MNXR100657

38. Potassium transport out via proton antiport (periplasm)
   H+ [periplasm] + Potassium [cytosol] → H+ [cytosol] + Potassium [periplasm]
   Genes: k141_18_463 or k141_40_14
   Rhea 29467, 29468; MetaNetX MNXR100939

39. Potassium transport in via proton symport (periplasm)
   H+ [periplasm] + Potassium [periplasm] → H+ [cytosol] + Potassium [cytosol]
   Genes: k141_59_137 or k141_5_36 or (k141_59_137 and k141_5_36)
   Rhea 28490, 28491; MetaNetX MNXR100951

40. Manganese (Mn+2) transport out via proton antiport (periplasm)
   H+ [periplasm] + Manganese [cytosol] → H+ [cytosol] + Manganese [periplasm]
   Genes: k141_18_34
   MetaNetX MNXR101669

41. Manganese transport in via permease (no H+)
   Manganese [periplasm] → Manganese [cytosol]
   Genes: k141_6_169
   Rhea 28699, 28700; MetaNetX MNXR101670

42. Manganese Mn2 transport via ABC system periplasm, EC 3.6.3.35
   ATP [cytosol] + H2O [cytosol] + Manganese [periplasm] → ADP [cytosol] + H+ [cytosol] + Manganese [cytosol] + Phosphate [cytosol]
   Genes: k141_51_79 or k141_59_202 or (k141_18_354 and k141_59_142) or (k141_59_142 and k141_59_202)
   Rhea 17365, 17366; MetaNetX MNXR101680

43. Nickle (Ni+2) ABC transporter (periplasm), EC 3.6.3.24
   ATP [cytosol] + H2O [cytosol] + Nickel [cytosol] → ADP [cytosol] + H+ [cytosol] + Nickel [periplasm] + Phosphate [cytosol]
   Genes: k141_18_198 or k141_18_93
   Rhea 15557, 15558; MetaNetX MNXR101955

44. Nickel (+2) transport in via permease (no H+)
   Nickel [periplasm] → Nickel [cytosol]
   Genes: k141_22_157
   Rhea 29831, 29832; MetaNetX MNXR101958

45. Nickle (Ni+2) transport out via proton antiport (periplasm)
   H+ [periplasm] + Nickel [cytosol] → H+ [cytosol] + Nickel [periplasm]
   Genes: k141_18_34
   MetaNetX MNXR101956

46. Nickel transport via ABC system (uptake, periplasm), EC 3.6.3.24
   ATP [cytosol] + H2O [cytosol] + Nickel [periplasm] → ADP [cytosol] + H+ [cytosol] + Nickel [cytosol] + Phosphate [cytosol]
   Genes: k141_32_15 or k141_59_226
   Rhea 15557, 15558; MetaNetX MNXR101959

47. Zinc (Zn+2) ABC transporter, efflux (periplasm), EC 3.6.3.5
   ATP [cytosol] + H2O [cytosol] + Zinc [cytosol] → ADP [cytosol] + H+ [cytosol] + Phosphate [cytosol] + Zinc [periplasm]
   Genes: k141_18_198 or k141_18_93
   Rhea 20621, 20622; MetaNetX MNXR105277

48. Zinc transport in via permease (no H+)
   Zinc [periplasm] → Zinc [cytosol]
   Genes: k141_6_169
   Rhea 29351, 29352; MetaNetX MNXR105280

49. Zinc (Zn+2) transport out via proton antiport (periplasm)
   H+ [periplasm] + Zinc [cytosol] → H+ [cytosol] + Zinc [periplasm]
   Genes: k141_18_34
   Rhea 28839, 28840; MetaNetX MNXR105278

50. Zinc (Zn+2) transport via ABC system (periplasm), EC 3.6.3.5
   ATP [cytosol] + H2O [cytosol] + Zinc [periplasm] → ADP [cytosol] + H+ [cytosol] + Phosphate [cytosol] + Zinc [cytosol]
   Genes: k141_51_79 or k141_59_202 or (k141_59_142 and k141_59_202)
   Rhea 29795, 29796; MetaNetX MNXR105281

Genes: k141_6_168, k141_18_198, k141_18_93, k141_18_34, k141_6_169, k141_32_84, k141_32_15, k141_22_157, k141_18_88, k141_29_44, k141_18_354, k141_59_142, k141_65_31, k141_33_5, k141_18_355, k141_59_46, k141_18_119, k141_18_197, k141_18_199, k141_18_201, k141_59_137, k141_5_36, k141_18_463, k141_40_14, k141_5_86, k141_6_12, k141_51_79, k141_59_202, k141_6_46, k141_30_19, k141_6_83, k141_59_226, k141_30_6, k141_18_492, k141_45_66